566551.12 (emmamglass/ProbioticsAndWomensHealth): beta-Alanine metabolism
Organism: Cedecea davisae DSM 4568
9 reactions and 14 genes.
The model file names no subsystems; reactions are grouped by the subsystem or pathway that their identifiers have in BiGG, VMH, KEGG or MetaCyc, so a group may be only a fragment of its pathway.
Gene identifiers with a prefix, such as clap:NCTC11466_02006, appear to be sequence matches in KEGG and can belong to other species.

reaction | equation | compartment | EC | gene rule | PMID
3-Hydroxypropionyl-CoA hydro-lyase | 3-Hydroxypropanoyl-CoA ⇌ Acrylyl-CoA + H2O | cytosol | 4.2.1.116, 4.2.1.17 | clap:NCTC11466_02006 or cnt:JT31_19200 or cnt:JT31_00490 or sthr:BXT84_12400 or cem:LH23_06285 or dex:HWD60_13890 | -
Propanoyl-Coa:(Acceptor) 2,3-Oxidoreductase | Acrylyl-CoA + FADH2 → FAD + Propionyl-CoA | cytosol | 1.3.99.3 | bts:Btus_1728 or src:M271_48980 | -
L-Aspartate 1-Carboxy-Lyase (Beta-Alanine-Forming) | L-Aspartate + H+ → beta-Alanine + CO2 | cytosol | 4.1.1.11, 4.1.1.15 | esa:ESA_03202 | -
3-Aminopropanoate:2-oxoglutarate aminotransferase | beta-Alanine + 2-Oxoglutarate ⇌ 3-Oxopropanoate + L-Glutamate | cytosol | 2.6.1.19, 2.6.1.55 | cen:LH86_04005 | -
3-Oxopropanoate:NAD+ oxidoreductase (decarboxylating, | NAD + CoA + 3-Oxopropanoate ⇌ NADH + CO2 + Acetyl-CoA | cytosol | 1.2.1.18, 1.2.1.27 | cem:LH23_02055 | -
3-Oxopropanoate:NADP+ oxidoreductase (decarboxylating, | NADP + CoA + 3-Oxopropanoate ⇌ NADPH + CO2 + Acetyl-CoA | cytosol | 1.2.1.18 | cem:LH23_02055 | -
3-aminopropanal:NAD+ oxidoreductase | H2O + NAD + 3-Aminopropanal ⇌ NADH + 2 H+ + beta-Alanine | cytosol | 1.2.1.-, 1.2.1.19, 1.2.1.3 | cem:LH23_16295 | -
Pantoate:Beta-Alanine Ligase (Amp-Forming) | ATP + beta-Alanine + Pantoate → PPi + AMP + 2 H+ + PAN | cytosol | 6.3.2.1 | cem:LH23_09140 | -
Primary-Amine Oxidase | H2O + O2 + 1,3-Propanediamine → 3-Aminopropanal + NH3 + H2O2 | cytosol | 1.4.3.21, 1.4.3.22, 1.4.3.6 | kmi:VW41_11840 | -